Path2Models BMID000000141203: Methane metabolism
Organism: Haemophilus somnus (strain 2336)
18 reactions and 38 genes.
The model assigns no subsystems; reactions are grouped by the KEGG pathway of their KEGG reaction, so a group may be only a fragment of its pathway. Arrows are two-way because the pipeline did not curate directions.

- D-fructofuranose 1,6-bisphosphate(4-) <=> D-glyceraldehyde 3-phosphate + glycerone phosphate in the intracellular. D-fructose-1,6-bisphosphate D-glyceraldehyde-3-phosphate-lyase (glycerone-phosphate-forming) (EC 4.1.2.13), encoded by fbaA or HSM_RS04200 or MetaCyc_GHWT_1949_MONOMER or MetaCyc_GHWT_1992_MONOMER or MetaCyc_GHWT_78_MONOMER.
- H(+) + D-fructofuranose 1,6-bisphosphate(4-) + ADP <=> ATP + beta-D-fructofuranose 6-phosphate(2-) in the intracellular. ATP:D-fructose-6-phosphate 1-phosphotransferase (EC 2.7.1.11), encoded by pfkA or fbp or MetaCyc_GHWT_1827_MONOMER.
- H2O + D-fructofuranose 1,6-bisphosphate(4-) <=> beta-D-fructofuranose 6-phosphate(2-) + phosphate in the intracellular. D-Fructose-1,6-bisphosphate 1-phosphohydrolase (EC 3.1.3.11), encoded by fbp or pfkA or MetaCyc_GHWT_853_MONOMER.
- H(+) + NADH(2-) + oxaloacetate <=> NAD(+) + (S)-malate in the intracellular. (S)-malate:NAD+ oxidoreductase (EC 1.1.1.299, 1.1.1.37, 1.1.1.38), encoded by mdh or MetaCyc_GHWT_766_MONOMER.
- H(+) + NADH(2-) + 3-phospho-hydroxypyruvate <=> 3-phospho-D-glycerate + NAD(+) in the intracellular. 3-Phospho-D-glycerate:NAD+ 2-oxidoreductase (EC 1.1.1.95), encoded by serA or MetaCyc_GHWT_2051_MONOMER.
- 3-phospho-D-glycerate <=> 2-phospho-D-glycerate in the intracellular. 2-Phospho-D-glycerate 2,3-phosphomutase (EC 5.4.2.1, 5.4.2.4), encoded by HSM_RS02995 or HSM_RS09405 or MetaCyc_GHWT_1866_MONOMER or MetaCyc_GHWT_608_MONOMER.
- H2O + phosphoenolpyruvate <=> 2-phospho-D-glycerate in the intracellular. 2-phospho-D-glycerate hydro-lyase (phosphoenolpyruvate-forming) (EC 4.2.1.11), encoded by eno or MetaCyc_GHWT_1653_MONOMER.
- H(+) + NADH(2-) + 3-hydroxypyruvate <=> D-glycerate + NAD(+) in the intracellular. D-Glycerate:NAD+ 2-oxidoreductase (EC 1.1.1.26, 1.1.1.29, 1.1.1.79, 1.1.1.81), encoded by HSM_RS07305 or MetaCyc_GHWT_1455_MONOMER.
- 2-oxoglutarate + O-phospho-L-serine <=> 3-phospho-hydroxypyruvate + L-glutamate in the intracellular. 3-Phosphoserine:2-oxoglutarate aminotransferase (EC 2.6.1.52), encoded by serC or MetaCyc_GHWT_996_MONOMER.
- H2O + O-phospho-L-serine <=> L-serine + phosphate in the intracellular. O-phospho-L-serine phosphohydrolase (EC 3.1.3.2, 3.1.3.26, 3.1.3.3, 3.1.3.8), encoded by serB or MetaCyc_GHWT_1133_MONOMER.
- (6R)-5,10-methylenetetrahydrofolate + H2O + glycine <=> L-serine + (6S)-5,6,7,8-tetrahydrofolate in the intracellular. 5,10-Methylenetetrahydrofolate:glycine hydroxymethyltransferase (EC 2.1.2.1), encoded by glyA or MetaCyc_GHWT_392_MONOMER.
- H2O + glycine + 5,10-methylenetetrahydromethanopterin(3-) <=> L-serine + 5,6,7,8-tetrahydromethanopterin(3-) in the intracellular. 5,10-methylenetetrahydromethanopterin:glycine hydroxymethyltransferase (EC 2.1.2.-, 2.1.2.1), encoded by glyA.
- L-serine + glyoxylate <=> glycine + 3-hydroxypyruvate in the intracellular. L-Serine:glyoxylate aminotransferase (EC 2.6.1.45), encoded by glyA.
- CoA + acetyl phosphate(2-) <=> acetyl-CoA(4-) + phosphate in the intracellular. acetyl-CoA:phosphate acetyltransferase (EC 2.3.1.8), encoded by pta or MetaCyc_GHWT_1306_MONOMER.
- H(+) + CO(2) + reduced ferredoxin + acetyl-CoA(4-) <=> CoA + oxidized ferredoxin + pyruvate in the intracellular. pyruvate:ferredoxin 2-oxidoreductase (CoA-acetylating) (EC 1.2.7.-, 1.2.7.1), encoded by aceE or aceF or lpdA or pflB.
- H2O + pyruvate + ATP <=> 2 H(+) + AMP + phosphoenolpyruvate + phosphate in the intracellular. ATP:pyruvate,water phosphotransferase (EC 2.7.9.2), encoded by pyk.
- H(+) + oxaloacetate + phosphate <=> CO(2) + H2O + phosphoenolpyruvate in the intracellular. phosphate:oxaloacetate carboxy-lyase (adding phosphate;phosphoenolpyruvate-forming) (EC 4.1.1.31), encoded by ppc or pckA.
- acetyl phosphate(2-) + ADP <=> acetate + ATP in the intracellular. ATP:acetate phosphotransferase (EC 2.7.2.1, 2.7.2.15), encoded by HSM_RS06580 or MetaCyc_GHWT_1307_MONOMER.

Genes: fbaA, HSM_RS04200, MetaCyc_GHWT_1949_MONOMER, MetaCyc_GHWT_1992_MONOMER, MetaCyc_GHWT_78_MONOMER, eno, MetaCyc_GHWT_1653_MONOMER, HSM_RS02995, HSM_RS09405, MetaCyc_GHWT_1866_MONOMER, MetaCyc_GHWT_608_MONOMER, pfkA, fbp, MetaCyc_GHWT_1827_MONOMER, MetaCyc_GHWT_853_MONOMER, mdh, MetaCyc_GHWT_766_MONOMER, serA, MetaCyc_GHWT_2051_MONOMER, HSM_RS07305, MetaCyc_GHWT_1455_MONOMER, serC, MetaCyc_GHWT_996_MONOMER, serB, MetaCyc_GHWT_1133_MONOMER, glyA, MetaCyc_GHWT_392_MONOMER, pta, MetaCyc_GHWT_1306_MONOMER, HSM_RS06580, MetaCyc_GHWT_1307_MONOMER, ppc, pckA, aceE, aceF, lpdA, pflB, pyk